One subsystem of Path2Models BMID000000140722, a genome-scale metabolic model of Megasphaera elsdenii DSM 20460: 16 reactions and 25 genes.
The model assigns no subsystems; reactions are grouped by the KEGG pathway of their KEGG reaction, so a group may be only a fragment of its pathway. Arrows are two-way because the pipeline did not curate directions.

1. D-fructose-1,6-bisphosphate D-glyceraldehyde-3-phosphate-lyase (glycerone-phosphate-forming), EC 4.1.2.13
   D-fructofuranose 1,6-bisphosphate(4-) <-> D-glyceraldehyde 3-phosphate + glycerone phosphate  (intracellular)
   Genes: MELS_1854

2. ATP:glycerone phosphotransferase, EC 2.7.1.29
   H(+) + ADP + glycerone phosphate <-> ATP + glycerone  (intracellular)
   Genes: MELS_0898 or MELS_0899

3. ATP:D-fructose-6-phosphate 1-phosphotransferase, EC 2.7.1.11
   H(+) + D-fructofuranose 1,6-bisphosphate(4-) + ADP <-> ATP + beta-D-fructofuranose 6-phosphate(2-)  (intracellular)
   Genes: MELS_1875 or MELS_0761 or MELS_0907

4. D-Fructose-1,6-bisphosphate 1-phosphohydrolase, EC 3.1.3.11
   H2O + D-fructofuranose 1,6-bisphosphate(4-) <-> beta-D-fructofuranose 6-phosphate(2-) + phosphate  (intracellular)
   Genes: MELS_0761 or MELS_0907 or MELS_1875

5. 3-Phosphoserine:2-oxoglutarate aminotransferase, EC 2.6.1.52
   2-oxoglutarate + O-phospho-L-serine <-> 3-phospho-hydroxypyruvate + L-glutamate  (intracellular)
   Genes: MELS_0903

6. 3-Phospho-D-glycerate:NAD+ 2-oxidoreductase, EC 1.1.1.95
   H(+) + NADH(2-) + 3-phospho-hydroxypyruvate <-> 3-phospho-D-glycerate + NAD(+)  (intracellular)
   Genes: MELS_0211 or MELS_0679 or MELS_0683 or MELS_0904

7. 2-Phospho-D-glycerate 2,3-phosphomutase, EC 5.4.2.1, 5.4.2.4
   3-phospho-D-glycerate <-> 2-phospho-D-glycerate  (intracellular)
   Genes: MELS_0869 or MELS_0905

8. 2-phospho-D-glycerate hydro-lyase (phosphoenolpyruvate-forming), EC 4.2.1.11
   H2O + phosphoenolpyruvate <-> 2-phospho-D-glycerate  (intracellular)
   Genes: MELS_0413

9. Formate:NAD+ oxidoreductase, EC 1.2.1.2
   formate + NAD(+) <-> NADH(2-) + CO(2)  (intracellular)
   Genes: MELS_0612

10. pyruvate:ferredoxin 2-oxidoreductase (CoA-acetylating), EC 1.2.7.-, 1.2.7.1
   H(+) + CO(2) + reduced ferredoxin + acetyl-CoA(4-) <-> CoA + oxidized ferredoxin + pyruvate  (intracellular)
   Genes: MELS_2028 or MELS_0260 or MELS_2044

11. ATP:pyruvate,water phosphotransferase, EC 2.7.9.2
   H2O + pyruvate + ATP <-> 2 H(+) + AMP + phosphoenolpyruvate + phosphate  (intracellular)
   Genes: MELS_0031 or MELS_0629 or MELS_1340

12. phosphate:oxaloacetate carboxy-lyase (adding phosphate;phosphoenolpyruvate-forming), EC 4.1.1.31
   H(+) + oxaloacetate + phosphate <-> CO(2) + H2O + phosphoenolpyruvate  (intracellular)
   Genes: MELS_2056

13. formate:NADP+ oxidoreductase, EC 1.2.1.2, 1.2.1.43
   formate + NADP(+) <-> CO(2) + NADPH  (intracellular)
   Genes: MELS_0612

14. acetyl-CoA:phosphate acetyltransferase, EC 2.3.1.8
   CoA + acetyl phosphate(2-) <-> acetyl-CoA(4-) + phosphate  (intracellular)
   Genes: MELS_0670

15. carbon monoxide dehydrogenase/acetyl-CoA synthase (CODH/ACS), EC 1.2.7.4, 1.2.99.2, 2.1.1.245, 2.3.1.-, 2.3.1.169
   H(+) + acetyl-CoA(4-) + 5,6,7,8-tetrahydromethanopterin(3-) <-> CoA + 5-methyl-5,6,7,8-tetrahydromethanopterin + carbon monoxide(1+)  (intracellular)
   Genes: MELS_0172

16. ATP:acetate phosphotransferase, EC 2.7.2.1, 2.7.2.15
   acetyl phosphate(2-) + ADP <-> acetate + ATP  (intracellular)
   Genes: MELS_2048

Subsystem: Methane metabolism